Fructose and mannose metabolism in Haemophilus influenzae PittHH
Subsystem of AGORA2 Haemophilus influenzae PittHH, a genome-scale metabolic model of Haemophilus influenzae PittHH, version 2.01. It holds 8 reactions and 7 genes.
Reactions are grouped by the subsystem they have in other AGORA2 strains.

- D-Fructose 1-phosphate <-> Dihydroxyacetone phosphate + D-Glyceraldehyde in the cytoplasm. D-Fructose 1-Phosphate D-Glyceraldehyde-3-Phosphate-Lyase (EC 4.1.2.13), encoded by CGSHIHH_RS06310.
- L-Fuculose 1-phosphate <-> Dihydroxyacetone phosphate + (S)-lactaldehyde in the cytoplasm. L-fuculose 1-phosphate aldolase (EC 4.1.2.17), encoded by CGSHIHH_RS07755.
- L-fucose <-> L-fuculose in the cytoplasm. L-fucose isomerase (EC 5.3.1.25), encoded by CGSHIHH_RS07740.
- ATP + L-fuculose -> ADP + L-Fuculose 1-phosphate + H+ in the cytoplasm. L-fuculokinase (EC 2.7.1.51), encoded by CGSHIHH_RS07745.
- ATP + D-Mannose -> ADP + H+ + D-Mannose 6-phosphate in the cytoplasm. Hexokinase (D-Mannose:ATP) (EC 2.7.1.1, 2.7.1.7), no gene assigned.
- D-Mannose 6-phosphate <-> D-Fructose 6-phosphate in the cytoplasm. Mannose-6-Phosphate Isomerase (EC 5.3.1.8), encoded by CGSHIHH_RS07285.
- D-Mannose 1-phosphate <-> D-Mannose 6-phosphate in the cytoplasm. Phosphomannomutase (EC 5.4.2.8), encoded by CGSHIHH_RS07605.
- D-glucose <-> D-Fructose in the cytoplasm. xylose isomerase (EC 5.3.1.5), encoded by CGSHIHH_RS01805.